Cardiolipin Biosynthesis CL(11:0/13:0/i-24:0/i-24:0) (SMP0183932)

Organism: Homo sapiens
Category: Metabolite Pathway / Metabolic

Summary
Cardiolipin (CL) is an important component of the inner mitochondrial membrane where it constitutes about 20% of the total lipid composition. It is essential for the optimal function of numerous enzymes that are involved in mitochondrial energy metabolism (Wikipedia). Cardiolipin biosynthesis occurs mainly in the mitochondria, but there also exists an alternative synthesis route for CDP-diacylglycerol that takes place in the endoplasmic reticulum. This second route may supplement this pathway. All membrane-localized enzymes are coloured dark green in the image. First, dihydroxyacetone phosphate (or glycerone phosphate) from glycolysis is used by the cytosolic enzyme glycerol-3-phosphate dehydrogenase [NAD(+)] to synthesize sn-glycerol 3-phosphate. Second, the mitochondrial outer membrane enzyme glycerol-3-phosphate acyltransferase esterifies an acyl-group to the sn-1 position of sn-glycerol 3-phosphate to form 1-acyl-sn-glycerol 3-phosphate (lysophosphatidic acid or LPA). Third, the enzyme 1-acyl-sn-glycerol-3-phosphate acyltransferase converts LPA into phosphatidic acid (PA or 1,2-diacyl-sn-glycerol 3-phosphate) by esterifying an acyl-group to the sn-2 position of the glycerol backbone. PA is then transferred to the inner mitochondrial membrane to continue cardiolipin synthesis. Fourth, magnesium-dependent phosphatidate cytidylyltransferase catalyzes the conversion of PA into CDP-diacylglycerol. Fifth, CDP-diacylglycerol--glycerol-3-phosphate 3-phosphatidyltransferase synthesizes phosphatidylglycerophosphate (PGP). Sixth, phosphatidylglycerophosphatase and protein-tyrosine phosphatase dephosphorylates PGP to form phosphatidylglycerol (PG). Last, cardiolipin synthase catalyzes the synthesis of cardiolipin by transferring a phosphatidyl group from a second CDP-diacylglycerol to PG. It requires a divalent metal cation cofactor.

Reactions among these elements
1. Dihydroxyacetone phosphate + NADH => Glycerol 3-phosphate + NAD; enzyme: Glycerol-3-phosphate dehydrogenase [NAD(+)], cytoplasmic (GPD1)

Proteins
Glycerol-3-phosphate dehydrogenase [NAD(+)], cytoplasmic (GPD1, P21695); 1-Acyl-sn-glycerol-3-phosphate acyltransferase epsilon (AGPAT5, Q9NUQ2); Phosphatidate cytidylyltransferase 2 (CDS2, O95674); CDP-diacylglycerol--glycerol-3-phosphate 3-phosphatidyltransferase, mitochondrial (PGS1, Q32NB8); Phosphatidylglycerophosphatase and protein-tyrosine phosphatase 1 (PTPMT1, Q8WUK0); Cardiolipin synthase (CRLS1, Q9UJA2); Glycerol-3-phosphate acyltransferase

Genes in the diagram
GPAM

Metabolites
CDP-DG(i-24:0/i-24:0); Coenzyme A; Cytidine monophosphate; Cytidine triphosphate; Dihydroxyacetone phosphate; Glycerol 3-phosphate; Hydrogen Ion; NAD; NADH; PG(16:0/16:0); Phosphate; Pyrophosphate; Tridecanoyl-CoA; Undecanoyl-CoA; Water

References
PMID 16678169, PMID 21173190, PMID 22409430, PMID 16460752, PMID 24549054, PMID 7772607, PMID 14702039, PMID 17974005